AGORA2 Staphylococcus aureus M1275: Reactions with no subsystem
Organism: Staphylococcus aureus M1275
13 reactions and 19 genes.

1. ATP synthase (four protons for one ATP), EC 3.6.3.14
   ADP [cytosol] + 4 proton [extracellular space] + hydrogenphosphate [cytosol] -> ATP [cytosol] + Water [cytosol] + 3 proton [cytosol]
   Genes: WWI_RS14395 and WWI_RS14385 and WWI_RS14375 and WWI_RS14390 and unknown genes and WWI_RS14380

2. cytochrome oxidase bd (ubiquinol-8: 2 protons), EC 1.10.3.14
   2 proton [cytosol] + 0.5 O2 [cytosol] + Ubiquinol-8 [cytosol] -> Water [cytosol] + 2 proton [extracellular space] + Ubiquinone-8 [cytosol]
   Genes: 1169272.3.1031.peg or 1169272.3.1032_19.peg

3. hydrogenase (ubiquinone-8: 2 protons), EC 1.12.99.6
   Hydrogen [cytosol] + 2 proton [cytosol] + Ubiquinone-8 [cytosol] -> 2 proton [extracellular space] + Ubiquinol-8 [cytosol]
   Genes: unknown gene and WWI_RS09320 and unknown genes

4. NADH dehydrogenase (ubiquinone-8 ), EC 1.6.5.3
   proton + Nicotinamide adenine dinucleotide - reduced + Ubiquinone-8 -> Nicotinamide adenine dinucleotide + Ubiquinol-8  (cytosol)
   Genes: (WWI_RS08600 or WWI_RS08615) or WWI_RS05925

5. Nitrate reductase (Ubiquinol-8), EC 1.7.99.4
   2 proton [cytosol] + Nitrate [cytosol] + Ubiquinol-8 [cytosol] -> Water [cytosol] + 2 proton [extracellular space] + Nitrite [cytosol] + Ubiquinone-8 [cytosol]
   Genes: 1169272.3.2321_3.peg or 1169272.3.2322_4.peg or 1169272.3.2323_2.peg or 1169272.3.2324_1.peg

6. Cytochrome oxidase, proton pump (Menaquinol), EC 1.10.3.12
   4 proton [cytosol] + Menaquinol 8 [cytosol] + 0.5 O2 [cytosol] -> Water [cytosol] + 4 proton [extracellular space] + Menaquinone 8 [cytosol]
   Genes: 1169272.3.1003_10.peg or 1169272.3.1004_9.peg or 1169272.3.1005_11.peg or 1169272.3.1006_12.peg

7. NADH dehydrogenase (menaquinone-8 & 0 protons), EC 1.6.5.3
   proton + Menaquinone 8 + Nicotinamide adenine dinucleotide - reduced -> Menaquinol 8 + Nicotinamide adenine dinucleotide  (cytosol)
   Genes: (WWI_RS08600 or WWI_RS08615) or WWI_RS05925

8. cytochrome oxidase bd (menaquinol-8: 2 protons), EC 1.10.3.12
   2 proton [cytosol] + Menaquinol 8 [cytosol] + 0.5 O2 [cytosol] -> Water [cytosol] + 2 proton [extracellular space] + Menaquinone 8 [cytosol]
   Genes: 1169272.3.1031.peg or 1169272.3.1032_19.peg

9. bio1
   0.0079397 10-Formyltetrahydrofolate + 0.0079397 2-Demethylmenaquinone 8 + 0.0079397 5-Methyltetrahydrofolate + 0.0079397 acyl carrier protein + 0.0018061 Peptidoglycan polymer (n subunits) + 0.0079397 Adenosylcobalamin + 0.0018061 Anteisoheptadecanoyllipoteichoic acid (n=24), linked, unsubstituted + 0.0018061 Anteisoheptadecanoyllipoteichoic acid (n=24), linked, N-acetyl-D-glucosamine + 0.0018061 Anteisoheptadecanoyllipoteichoic acid (n=24), linked, D-alanine substituted + 0.0018061 Anteisoheptadecanoyllipoteichoic acid (n=24), linked, glucose substituted + 0.26756 L-alanine + 0.0079397 S-Adenosyl-L-methionine + 0.1934 L-arginine + 0.14833 L-asparagine + 0.14833 L-aspartate + 41.2914 ATP + 0.0079397 calcium(2+) + 0.0079397 Chloride + 0.0085871 cardiolipin (tetraoctadecanoyl, n-C18:0) + 0.0085871 cardiolipin (14-methyl-hexadecanoyl, anteiso-C17) + 0.0085871 cardiolipin (15-methyl-hexadecanoyl, iso-C17) + 0.0079397 Coenzyme A + 0.0079397 Co2+ + 0.026124 CTP + 0.0079397 Cu2+ + 0.056954 L-cysteine + 0.018035 dATP + 0.0088429 dCTP + 0.0088429 dGTP + DNA replication + 0.018035 dTTP + 0.0079397 Flavin adenine dinucleotide oxidized + 0.0079397 Fe2+ + 0.0079397 Fe3+ + 0.261 L-glutamine + 0.261 L-glutamate + 0.40933 Glycine + 0.0018061 glycerol teichoic acid (n=45), linked, unsubstituted + 0.0018061 glycerol teichoic acid (n=45), linked, D-ala substituted + 0.0018061 glycerol teichoic acid (n=45), linked, glucose substituted + 0.0079397 Reduced glutathione + 0.042403 GTP + 41.257 proton + 0.081948 L-histidine + 0.0018061 Isoheptadecanoyllipoteichoic acid (n=24), linked, unsubstituted + 0.0018061 Isoheptadecanoyllipoteichoic acid (n=24), linked, N-acetyl-D-glucosamine + 0.0018061 Isoheptadecanoyllipoteichoic acid (n=24), linked, D-alanine substituted + 0.0018061 Isoheptadecanoyllipoteichoic acid (n=24), linked, glucose substituted + 0.27043 L-isoleucine + 0.0079397 potassium + 0.34746 L-leucine + 0.3237 L-lysine + 0.1135 L-methionine + 0.0079397 magnesium + 0.0079397 Mn2+ + 0.0079397 Menaquinone 8 + 0.0079397 Nicotinamide adenine dinucleotide + 0.0079397 Nicotinamide adenine dinucleotide phosphate + 0.0085871 phosphatidylethanolamine (dioctadecanoyl, n-C18:0) + 0.0085871 Phosphatidylethanolamine (14-methyl-hexadecanoyl, anteiso-C17) + 0.0085871 Phosphatidylethanolamine (15-methyl-hexadecanoyl, iso-C17) + 0.0085871 Phosphatidylglycerol (dioctadecanoyl, n-C18:0) + 0.0085871 Phosphatidylglycerol (14-methyl-hexadecanoyl, anteiso-C17) + 0.0085871 Phosphatidylglycerol (15-methyl-hexadecanoyl, iso-C17) + 0.17619 L-phenylalanine + 0.0079397 Protoheme + 0.16103 L-proline + Protein biosynthesis + 0.0079397 Putrescine + 0.0079397 Pyridoxal 5-phosphate + 0.0079397 Ubiquinone-8 + 0.0079397 Riboflavin + RNA transcription + 0.21675 L-serine + 0.0079397 Siroheme + 0.0079397 sulfate + 0.0079397 Spermidine + 0.0018061 Stearoyllipoteichoic acid (n=24), linked, unsubstituted + 0.0018061 Stearoyllipoteichoic acid (n=24), linked, N-acetyl-D-glucosamine + 0.0018061 Stearoyllipoteichoic acid (n=24), linked, D-alanine substituted + 0.0018061 Stearoyllipoteichoic acid (n=24), linked, glucose substituted + 0.0018061 minor teichoic acid (acetylgalactosamine glucose phosphate, n=30) + 0.001806 teichuronic acid (GlcA + GalNac, 45 repeating unit) + 0.0079397 5,6,7,8-Tetrahydrofolate + 0.0079397 Thiamine diphosphate + 0.18684 L-threonine + 0.054496 L-tryptophan + 0.11104 L-tyrosine + 0.0018061 Undecaprenyl diphosphate + 0.001806 UDP-D-glucuronate + 0.028225 UTP + 0.30772 L-valine + 0.0079397 Zinc -> 0.0072242 Peptidoglycan polymer (n-1 subunits) + 41.257 ADP + 0.0079397 apoprotein + Produced biomass + 0.0079397 Cobinamide + 0.0079397 5,6-Dimethylbenzimidazole + 45.354 Water + 41.2491 hydrogenphosphate + 0.1849 Diphosphate  (cytosol)

10. Nitrate reductase (Menaquinol-8), EC 1.7.99.4
   2 proton [cytosol] + Menaquinol 8 [cytosol] + Nitrate [cytosol] -> Water [cytosol] + 2 proton [extracellular space] + Menaquinone 8 [cytosol] + Nitrite [cytosol]
   Genes: 1169272.3.2321_3.peg or 1169272.3.2322_4.peg or 1169272.3.2323_2.peg or 1169272.3.2324_1.peg

11. Trimethylamine N-oxide reductase (menaquinol 8), EC 1.6.6.9
   proton + Menaquinol 8 + Trimethylamine N-oxide -> Water + Menaquinone 8 + trimethylamine  (cytosol)

12. NADH dehydrogenase (demethylmenaquinone-8 & 0 protons), EC 1.6.5.3
   2-Demethylmenaquinone 8 + proton + Nicotinamide adenine dinucleotide - reduced -> 2-Demethylmenaquinol 8 + Nicotinamide adenine dinucleotide  (cytosol)
   Genes: (WWI_RS08615 or WWI_RS08600) or WWI_RS05925

13. Trimethylamine N-oxide reductase (demethylmenaquinol 8), EC 1.6.6.9
   2-Demethylmenaquinol 8 + proton + Trimethylamine N-oxide -> 2-Demethylmenaquinone 8 + Water + trimethylamine  (cytosol)